One subsystem of 279808.8 (emmamglass/PATHGENN), a genome-scale metabolic model of Staphylococcus haemolyticus JCSC1435: 6 reactions and 11 genes.
The model file names no subsystems; reactions are grouped by the subsystem or pathway that their identifiers have in BiGG, VMH, KEGG or MetaCyc, so a group may be only a fragment of its pathway.
Identifiers like lmoi:VV02_08280 are KEGG genes, often of other species, which seem to stand in for this genome's matching genes.

1. 4-isopropenyl-7-methyloxepan-2-one lactonohydrolase, EC 3.1.1.83
   (4S,7R)-4-Isopropenyl-7-methyl-2-oxo-oxepanone + H2O -> (3S)-6-Hydroxy-3-isopropenyl-heptanoate + H+  (cytosol)
   Genes: lmoi:VV02_08280 or seq:SZO_15360 or sez:Sez_0446 or lmoi:VV02_16325

2. limonene,NADPH:oxygen oxidoreductase, EC 1.14.13.107
   (+)-Limonene + NADPH + O2 + H+ -> Limonene oxide + H2O + NADP  (cytosol)
   Genes: rha:RHA1_ro09085 or spha:D3Y57_19625 or req:REQ_44050 or mthn:4412656_02907

3. (S)-limonene,NADH:oxygen oxidoreductase, EC 1.14.13.107
   Limonene + NADH + O2 + H+ -> (4S)-Limonene-1,2-epoxide + H2O + NAD  (cytosol)
   Genes: rha:RHA1_ro09085 or spha:D3Y57_19625 or req:REQ_44050 or mthn:4412656_02907

4. Limonene 1,2-Monooxygenase, EC 1.14.13.107
   NADH + O2 + H+ + (+)-Limonene -> H2O + NAD + Limonene oxide  (cytosol)
   Genes: rha:RHA1_ro09085 or spha:D3Y57_19625 or req:REQ_44050 or mthn:4412656_02907

5. (S)-limonene,NADPH:oxygen oxidoreductase, EC 1.14.13.107
   NADPH + O2 + H+ + Limonene -> H2O + NADP + (4S)-Limonene-1,2-epoxide  (cytosol)
   Genes: rha:RHA1_ro09085 or spha:D3Y57_19625 or req:REQ_44050 or mthn:4412656_02907

6. Aldehyde:NAD+ oxidoreductase, EC 1.2.1.3
   Perillaldehyde + H2O + NAD <-> Perillic acid + NADH + 2 H+  (cytosol)
   Genes: sha:SH0913 or sha:SH1033 or sha:SH0547

Genes: lmoi:VV02_08280, seq:SZO_15360, sez:Sez_0446, lmoi:VV02_16325, rha:RHA1_ro09085, spha:D3Y57_19625, req:REQ_44050, mthn:4412656_02907, sha:SH0913, sha:SH1033, sha:SH0547

Subsystem: Limonene and pinene degradation